Path2Models BMID000000142030: Biotin metabolism
Organism: Prochlorococcus marinus (strain MIT 9515)
16 reactions and 11 genes.
The model assigns no subsystems; reactions are grouped by the KEGG pathway of their KEGG reaction, so a group may be only a fragment of its pathway. Arrows are two-way because the pipeline did not curate directions.

1. Biotinyl-5'-AMP:apo-[carboxylase] ligase (AMP-forming), EC 6.3.4.10, 6.3.4.11, 6.3.4.15, 6.3.4.9
   H(+) + AMP + Holo-[carboxylase] <=> biotinyl-5'-AMP + Apo-[carboxylase]  (intracellular)
   Genes: P9515_RS02445

2. biotin:CoA ligase (AMP-forming), EC 6.2.1.11, 6.3.4.10, 6.3.4.11, 6.3.4.15, 6.3.4.9
   H(+) + ATP + biotin <=> diphosphate(3-) + biotinyl-5'-AMP  (intracellular)
   Genes: P9515_RS02445

3. 7,8-Diaminononanoate:carbon-dioxide cyclo-ligase, EC 6.3.3.3
   3 H(+) + dethiobiotin(1-) + ADP + phosphate <=> 7,8-diaminononanoate cation + CO(2) + ATP  (intracellular)
   Genes: bioD

4. 6-Carboxyhexanoyl-CoA:L-alanine C-carboxyhexanoyltransferase (decarboxylating), EC 2.3.1.47
   H(+) + L-alanine zwitterion + pimeloyl-CoA(5-) <=> 8-amino-7-oxononanoic acid zwitterion + CoA + CO(2)  (intracellular)
   Genes: P9515_RS07850

5. S-Adenosyl-L-methionine:8-amino-7-oxononanoate aminotransferase, EC 2.6.1.62
   8-amino-7-oxononanoic acid zwitterion + S-adenosyl-L-methionine <=> 7,8-diaminononanoate cation + S-adenosyl-4-methylthio-2-oxobutanoate  (intracellular)
   Genes: bioA

6. RXN-11484.c, EC 2.3.1.47
   8-amino-7-oxononanoic acid zwitterion + CO(2) + holo-[acyl-carrier protein] <=> Pimelyl-[acyl-carrier protein] + L-alanine zwitterion  (intracellular)
   Genes: P9515_RS07850

7. glutaryl-[acp]-methyl-ester:malonyl-[acyl-carrier protein] C-acyltransferase (decarboxylating), EC 2.3.1.179, 2.3.1.41
   CO(2) + holo-[acyl-carrier protein] + 3-Ketopimeloyl-[acp] methyl ester <=> carboxyacetyl-[acyl-carrier protein] + Glutaryl-[acp] methyl ester  (intracellular)
   Genes: fabF

8. glutaryl-[acp]-methyl-ester:NADP+ oxidoreductase, EC 1.3.1.10
   H(+) + NADPH + Enoylglutaryl-[acp] methyl ester <=> NADP(+) + Glutaryl-[acp] methyl ester  (intracellular)
   Genes: fabI

9. 3-hydroxyglutaryl-[acp]-methyl-ester:NADP+ oxidoreductase, EC 1.1.1.100
   H(+) + NADPH + 3-Ketoglutaryl-[acp] methyl ester <=> NADP(+) + 3-Hydroxyglutaryl-[acp] methyl ester  (intracellular)
   Genes: P9515_RS02085 or fabG

10. 3-hydroxyglutaryl-[acp]-methyl-ester hydro-lyase, EC 4.2.1.59
   H2O + Enoylglutaryl-[acp] methyl ester <=> 3-Hydroxyglutaryl-[acp] methyl ester  (intracellular)
   Genes: fabZ

11. 3-hydroxypimeloyl-[acp]-methyl-ester:NADP+ oxidoreductase, EC 1.1.1.100
   H(+) + NADPH + 3-Ketopimeloyl-[acp] methyl ester <=> NADP(+) + 3-Hydroxypimeloyl-[acp] methyl ester  (intracellular)
   Genes: P9515_RS02085 or fabG

12. 3-hydroxypimeloyl-[acp]-methyl-ester hydro-lyase, EC 4.2.1.59
   H2O + Enoylpimeloyl-[acp] methyl ester <=> 3-Hydroxypimeloyl-[acp] methyl ester  (intracellular)
   Genes: fabZ

13. pimelyl-[acyl-carrier protein]-methyl-ester:NADP+ oxidoreductase, EC 1.3.1.10
   H(+) + NADPH + Enoylpimeloyl-[acp] methyl ester <=> Pimelyl-[acyl-carrier protein] methyl ester + NADP(+)  (intracellular)
   Genes: fabI

14. S-adenosyl-L-methionine:malonyl-CoA O-methyltransferase, EC 2.1.1.197
   H(+) + S-adenosyl-L-homocysteine + Malonyl-[acp] methyl ester <=> S-adenosyl-L-methionine + carboxyacetyl-[acyl-carrier protein]  (intracellular)
   Genes: P9515_RS07860

15. dethiobiotin:sulfur sulfurtransferase, EC 2.8.1.6
   2 H(+) + dethiobiotin(1-) + 2 S-adenosyl-L-methionine + 2 e(-) + a sulfur acceptor <=> biotin + 2 5'-deoxyadenosine + 2 L-methionine zwitterion  (intracellular)
   Genes: bioB

16. malonyl-[acyl-carrier protein]-methyl-ester:malonyl-[acyl-carrier protein] C-acyltransferase, EC 2.3.1.179, 2.3.1.41
   CO(2) + holo-[acyl-carrier protein] + 3-Ketoglutaryl-[acp] methyl ester <=> carboxyacetyl-[acyl-carrier protein] + Malonyl-[acp] methyl ester  (intracellular)
   Genes: fabF